One subsystem of AGORA2 Cutibacterium acnes HL005PA4, a genome-scale metabolic model of Cutibacterium acnes HL005PA4, version 2.01: 160 reactions and 67 genes (part 1 of 2).

- 2-Acyl-1-(1-Alkenyl)-Sn-Glycero-3-Phosphate + H2O <-> 1-Alkenyl-2-acylglycerol + 2 H+ + phosphate in the cytosol. 2-Acyl-1-(1-alkenyl)-sn-glycero-3-phosphate hydrolase, encoded by WP_032500099.1.
- 1-Alkenyl-2-acylglycerol + CDPcholine <-> Choline plasmalogen + CMP + H+ in the cytosol. CDPcholine:1-alkenyl-2-acylglycerol cholinephosphotransferase, encoded by WP_002524713.1.
- 1-acyl-sn-glycerol 3-phosphate(2-) + Dodecanoyl-ACP (n-C12:0ACP) -> acyl carrier protein + 1,2-didodecanoyl-sn-glycerol 3-phosphate in the cytosol. 1-tetradecanoyl-sn-glycerol 3-phosphate O-acyltransferase (n-C12:0) (EC 2.3.1.51), encoded by HMPREF9597_RS10700 or WP_002515236.1 or WP_002516470.1 or WP_014166978.1 or HMPREF9597_RS03565 or WP_002517791.1 or HMPREF9597_RS02585.
- 2-methylbutanoyl-CoA(4-) + acyl carrier protein <-> 2-methylbutanoyl-ACP,2-methylbutyryl-ACP + CoA in the cytosol. 2-methylbutanoyl-CoA[acyl-carrier-protein] transferase (EC 2.3.1.180), encoded by HMPREF9597_RS04720.
- 14-methyl-hexa-decanoyl-ACP + CoA <-> acyl carrier protein + fa12coa,Anteiso-C17:0 CoA Anteisoheptadecanoyl-CoA in the cytosol. 14-methyl-hexa-decanoyl-ACP[acyl-carrier-protein] transferase (EC 2.3.1.180), encoded by HMPREF9597_RS04720.
- 12-methyl-tetra-decanoyl-ACP + CoA <-> acyl carrier protein + fa4coa,Anteiso-C15:0 CoA Anteisopentadecanoyl-CoA in the cytosol. 12-methyl-tetra-decanoyl-ACP[acyl-carrier-protein] transferase (EC 2.3.1.180), encoded by HMPREF9597_RS04720.
- acyl carrier protein + isobutyryl-CoA(4-) <-> 2-methylpropionyl-ACP,isobutyryl-ACP + CoA in the cytosol. 2-methylpropionyl-CoA[acyl-carrier-protein] transferase (EC 2.3.1.180), encoded by HMPREF9597_RS04720.
- 14-methyl-pentadecanoyl-ACP + CoA <-> acyl carrier protein + fa6coa,Iso-C16:0 CoA Isohexadecanoyl-CoA in the cytosol. 14-methyl-pentadecanoyl-ACP[acyl-carrier-protein] transferase (EC 2.3.1.180), encoded by HMPREF9597_RS04720.
- 15-methyl-hexa-decanoyl-ACP + CoA <-> acyl carrier protein + fa11coa, Iso-C17:0 CoA Isoheptadecanoyl-CoA in the cytosol. 15-methyl-hexa-decanoyl-ACP[acyl-carrier-protein] transferase (EC 2.3.1.180), encoded by HMPREF9597_RS04720.
- 13-methyl-tetra-decanoyl-ACP + CoA <-> acyl carrier protein + fa3coa,Iso-C15:0 CoA Isopentadecanoyl-CoA in the cytosol. 13-methyl-tetra-decanoyl-ACP[acyl-carrier-protein] transferase (EC 2.3.1.180), encoded by HMPREF9597_RS04720.
- 12-methyl-tridecanoyl-ACP + CoA <-> acyl carrier protein + fa1coa,Iso-C14:0 CoA Isotetradecanoyl-CoA in the cytosol. 12-methyl-tridecanoyl-ACP[acyl-carrier-protein] transferase (EC 2.3.1.180), encoded by HMPREF9597_RS04720.
- acyl carrier protein + Isovaleryl-CoA <-> 3-methylbutanoyl-ACP,isovaleryl-ACP + CoA in the cytosol. 3-methylbutanoyl-CoA[acyl-carrier-protein] transferase (EC 2.3.1.180), encoded by HMPREF9597_RS04720.
- CoA + Palmitoyl-ACP (n-C16:0ACP) <-> acyl carrier protein + Palmitoyl-CoA (n-C16:0CoA) in the cytosol. hexadecanoyl-ACP[acyl-carrier-protein] transferase (EC 2.3.1.180), encoded by HMPREF9597_RS04720.
- CoA + Octadecanoyl-ACP (n-C18:0ACP) <-> acyl carrier protein + Stearoyl-CoA (n-C18:0CoA) in the cytosol. stearyl-ACP[acyl-carrier-protein] transferase (EC 2.3.1.180), encoded by HMPREF9597_RS04720.
- CoA + Myristoyl-ACP (n-C14:0ACP) <-> acyl carrier protein + Tetradecanoyl-CoA (n-C14:0CoA) in the cytosol. tetradecanoyl-ACP[acyl-carrier-protein] transferase (EC 2.3.1.180), encoded by HMPREF9597_RS04720.
- 1-tetradecanoyl-sn-glycerol 3-phosphate + Tetradecanoyl-CoA (n-C14:0CoA) -> CoA + 1,2-ditetradecanoyl-sn-glycerol 3-phosphate in the cytosol. myristoyl-1-acylglycerol-3-phosphate O-acyltransferase (EC 2.3.1.51), encoded by WP_002515236.1 or WP_002516470.1 or HMPREF9597_RS10700 or WP_002517791.1 or HMPREF9597_RS02585 or WP_014166978.1 or HMPREF9597_RS03565.
- CTP + H+ + 1,2-ditetradecanoyl-sn-glycerol 3-phosphate -> CDP-1,2-ditetradecanoylglycerol + Diphosphate in the cytosol. CDP-diacylglycerol synthetase (n-C14:0) (EC 2.7.7.41), encoded by HMPREF9597_RS01790 or WP_002516978.1.
- CDP-1,2-ditetradecanoylglycerol + Glycerol 3-phosphate -> CMP + H+ + Phosphatidylglycerophosphate (ditetradecanoyl, n-C14:0) in the cytosol. Phosphatidylglycerol synthase (n-C14:0) (EC 2.7.8.5), encoded by WP_002546293.1 or HMPREF9597_RS05200 or HMPREF9597_RS04830 or WP_002518986.1 or WP_002513638.1 or HMPREF9597_RS05195.
- 1-octadecanoyl-sn-glycerol 3-phosphate + Stearoyl-CoA (n-C18:0CoA) -> CoA + 1,2-dioctadecanoyl-sn-glycerol 3-phosphate in the cytosol. stearoyl-1-acylglycerol-3-phosphate O-acyltransferase (EC 2.3.1.51), encoded by WP_002515236.1 or WP_002516470.1 or HMPREF9597_RS10700 or WP_002517791.1 or HMPREF9597_RS02585 or WP_014166978.1 or HMPREF9597_RS03565.
- CTP + H+ + 1,2-dioctadecanoyl-sn-glycerol 3-phosphate -> CDP-1,2-dioctadecanoylglycerol + Diphosphate in the cytosol. CDP-diacylglycerol synthetase (n-C18:0) (EC 2.7.7.41), encoded by HMPREF9597_RS01790 or WP_002516978.1.
- CDP-1,2-dioctadecanoylglycerol + Glycerol 3-phosphate -> CMP + H+ + Phosphatidylglycerophosphate (dioctadecanoyl, n-C18:0) in the cytosol. Phosphatidylglycerol synthase (n-C18:0) (EC 2.7.8.5), encoded by WP_002546293.1 or HMPREF9597_RS05200 or HMPREF9597_RS04830 or WP_002513638.1 or HMPREF9597_RS05195 or WP_002518986.1.
- H2O + Phosphatidylglycerophosphate (dioctadecanoyl, n-C18:0) -> Phosphatidylglycerol (dioctadecanoyl, n-C18:0) + phosphate in the cytosol. phosphatidylglycerol phosphate phosphatase (n-C18:0) (EC 3.1.3.27), no gene assigned.
- 2 Phosphatidylglycerol (dioctadecanoyl, n-C18:0) <-> cardiolipin (tetraoctadecanoyl, n-C18:0) + Glycerol in the cytosol. stearoyl-cardiolipin synthase (EC 2.7.8.-), encoded by HMPREF9597_RS00450.
- 2 Phosphatidylglycerol (ditetradecanoyl, n-C14:0) <-> cardiolipin (tetratetradecanoyl, n-C14:0) + Glycerol in the cytosol. myristoyl-cardiolipin synthase (EC 2.7.8.-), encoded by HMPREF9597_RS00450.
- 2 Phosphatidylglycerol (dihexadecanoyl, n-C16:0) <-> cardiolipin (tetrahexadecanoyl, n-C16:0) + Glycerol in the cytosol. palmitoyl-cardiolipin synthase (EC 2.7.8.-), encoded by HMPREF9597_RS00450.
- 2 Phosphatidylglycerol (12-methyl-tetradecanoyl, anteiso-C15) <-> cardiolipin (12-methyl-tetradecanoyl, anteiso-C15) + Glycerol in the cytosol. anteisopentadecanoyl-cardiolipin synthase (EC 2.7.8.-), encoded by HMPREF9597_RS00450.
- 2 Phosphatidylglycerol (14-methyl-hexadecanoyl, anteiso-C17) <-> cardiolipin (14-methyl-hexadecanoyl, anteiso-C17) + Glycerol in the cytosol. anteisoheptadecanoyl-cardiolipin synthase (EC 2.7.8.-), encoded by HMPREF9597_RS00450.
- 2 Phosphatidylglycerol (12-methyltridecanoyl, iso-C14) <-> cardiolipin (12-methyl-tridecanoyl, iso-C14) + Glycerol in the cytosol. isotetradecanoyl-cardiolipin synthase (EC 2.7.8.-), encoded by HMPREF9597_RS00450.
- 2 Phosphatidylglycerol (13-methyltetradecanoyl, iso-C15) <-> cardiolipin (13-methyl-tetradecanoyl, iso-C15) + Glycerol in the cytosol. isopentadecanoyl-cardiolipin synthase (EC 2.7.8.-), encoded by HMPREF9597_RS00450.
- 2 Phosphatidylglycerol (14-methylpentadecanoyl, iso-C16) <-> cardiolipin (14-methyl-pentadecanoyl, iso-C16) + Glycerol in the cytosol. isohexadecanoyl-cardiolipin synthase (EC 2.7.8.-), encoded by HMPREF9597_RS00450.
- 2 Phosphatidylglycerol (15-methyl-hexadecanoyl, iso-C17) <-> cardiolipin (15-methyl-hexadecanoyl, iso-C17) + Glycerol in the cytosol. isoheptadecanoyl-cardiolipin synthase (EC 2.7.8.-), encoded by HMPREF9597_RS00450.
- ATP + Glycerol -> ADP + Glycerol 3-phosphate + H+ in the cytosol. Glycerol Kinase (EC 2.7.1.30), encoded by HMPREF9597_RS09115 or WP_002524547.1.
- Glycerol 3-phosphate + Octadecanoyl-ACP (n-C18:0ACP) -> 1-octadecanoyl-sn-glycerol 3-phosphate + acyl carrier protein in the cytosol. glycerol-3-phosphate acyltransferase (C18:0) (EC 2.3.1.15), no gene assigned.
- 1-octadecanoyl-sn-glycerol 3-phosphate + Octadecanoyl-ACP (n-C18:0ACP) -> acyl carrier protein + 1,2-dioctadecanoyl-sn-glycerol 3-phosphate in the cytosol. 1-octadecanoyl-sn-glycerol 3-phosphate O-acyltransferase (n-C18:0) (EC 2.3.1.51), encoded by HMPREF9597_RS10700 or WP_002515236.1 or WP_002516470.1 or WP_014166978.1 or HMPREF9597_RS03565 or WP_002517791.1 or HMPREF9597_RS02585.
- H2O + 1,2-dioctadecanoyl-sn-glycerol 3-phosphate -> 1,2-Diacyl-sn-glycerol (dioctadecanoyl, n-C18:0) + phosphate in the cytosol. Phosphatidate phosphatase (n-C18:0) (EC 3.1.3.4), no gene assigned.
- 1,2-Diacyl-sn-glycerol (dioctadecanoyl, n-C18:0) + ATP -> ADP + H+ + 1,2-dioctadecanoyl-sn-glycerol 3-phosphate in the cytosol. diacylglycerol kinase (n-C18:0) (EC 2.7.1.107), encoded by WP_002522165.1 or WP_002547662.1.
- 1-octadecanoyl-sn-glycerol 3-phosphate + H2O -> Glycerol 3-phosphate + H+ + octadecanoate (n-C18:0) in the cytosol. Lysophospholipase L1 (2-acylglycerophosphotidate, n-C18:0) (EC 3.1.1.5), encoded by (HMPREF9597_RS02990 or WP_073860679.1 or HMPREF9597_RS10485 or HMPREF9597_RS02995 or WP_002515422.1 or WP_002518388.1) or (HMPREF9597_RS01310 or HMPREF9597_RS01305 or HMPREF9597_RS09955 or HMPREF9597_RS09950).
- fa12coa,Anteiso-C17:0 CoA Anteisoheptadecanoyl-CoA + Glycerol 3-phosphate -> 1-anteisoheptadecanoyl-sn-glycerol 3-phosphate (14-methyl-hexadecanoyl, anteiso-C17) + CoA in the cytosol. anteisoheptadecanoyl-glycerol-3-phosphate O-acyltransferase (EC 2.3.1.15), no gene assigned.
- 1-anteisoheptadecanoyl-sn-glycerol 3-phosphate (14-methyl-hexadecanoyl, anteiso-C17) + fa12coa,Anteiso-C17:0 CoA Anteisoheptadecanoyl-CoA -> CoA + 1,2-dianteisoheptadecanoyl-sn-glycerol 3-phosphate (14-methyl-hexadecanoyl, anteiso-C17) in the cytosol. anteisoheptadecanoyl-1-acylglycerol-3-phosphate O-acyltransferase (EC 2.3.1.51), encoded by WP_002517791.1 or HMPREF9597_RS02585 or WP_014166978.1 or HMPREF9597_RS03565 or WP_002515236.1 or WP_002516470.1 or HMPREF9597_RS10700.
- CTP + H+ + 1,2-dianteisoheptadecanoyl-sn-glycerol 3-phosphate (14-methyl-hexadecanoyl, anteiso-C17) -> CDP-1,2-dianteisoheptadecanoylglycerol (14-methyl-hexadecanoyl, anteiso-C17) + Diphosphate in the cytosol. anteisoheptadecanoyl-phosphatidate cytidylyltransferase (EC 2.7.7.41), encoded by HMPREF9597_RS01790 or WP_002516978.1.
- CDP-1,2-dianteisoheptadecanoylglycerol (14-methyl-hexadecanoyl, anteiso-C17) + Glycerol 3-phosphate -> CMP + H+ + Phosphatidylglycerophosphate (14-methyl-hexadecanoyl, anteiso-C17) in the cytosol. anteisoheptadecanoyl-CDPdiacylglycerolsn-glycerol-3-phosphate 3-phosphatidyltransferase (EC 2.7.8.5), encoded by HMPREF9597_RS04830 or WP_002546293.1 or HMPREF9597_RS05200 or WP_002513638.1 or HMPREF9597_RS05195 or WP_002518986.1.
- H2O + Phosphatidylglycerophosphate (14-methyl-hexadecanoyl, anteiso-C17) -> Phosphatidylglycerol (14-methyl-hexadecanoyl, anteiso-C17) + phosphate in the cytosol. anteisoheptadecanoyl-Phosphatidylglycerophosphate phosphohydrolase (EC 3.1.3.27), no gene assigned.
- CDP-1,2-dianteisoheptadecanoylglycerol (14-methyl-hexadecanoyl, anteiso-C17) + L-serine -> CMP + H+ + Phosphatidylserine (14-methyl-hexadecanoyl, anteiso-C17) in the cytosol. anteisoheptadecanoyl-CDPdiacylglycerol-serine O-phosphatidyltransferase (EC 2.7.8.8), no gene assigned.
- H+ + Phosphatidylserine (14-methyl-hexadecanoyl, anteiso-C17) -> CO2 + Phosphatidylethanolamine (14-methyl-hexadecanoyl, anteiso-C17) in the cytosol. anteisoheptadecanoyl-phosphatidylserine decarboxylase (EC 4.1.1.65), no gene assigned.
- H2O + 1,2-dianteisoheptadecanoyl-sn-glycerol 3-phosphate (14-methyl-hexadecanoyl, anteiso-C17) -> 1,2-Dianteisoheptadecanoyl-sn-glycerol + phosphate in the cytosol. anteisoheptadecanoyl-phosphatidic acid phosphatase (EC 3.1.3.4), no gene assigned.
- 1,2-Dianteisoheptadecanoyl-sn-glycerol + UDPglucose <-> H+ + Monoglucosyl-1,2 dianteisoheptadecanoylglycerol + UDP in the cytosol. anteisoheptadecanoyl-UDP-glucosyltransferase (monoglucosyl), no gene assigned.
- Monoglucosyl-1,2 dianteisoheptadecanoylglycerol + UDPglucose <-> Diglucosyl-1,2 dianteisoheptadecanoylglycerol + H+ + UDP in the cytosol. anteisoheptadecanoyl-UDP-glucosyltransferase (diglucosyl), no gene assigned.
- 1,2-Dianteisoheptadecanoyl-sn-glycerol + ATP -> ADP + H+ + 1,2-dianteisoheptadecanoyl-sn-glycerol 3-phosphate (14-methyl-hexadecanoyl, anteiso-C17) in the cytosol. anteisoheptadecanoyl-Diacylglycerol kinase (EC 2.7.1.107), encoded by WP_002522165.1 or WP_002547662.1.
- Glycerol 3-phosphate + fa11coa, Iso-C17:0 CoA Isoheptadecanoyl-CoA -> 1-isoheptadecanoyl-sn-glycerol 3-phosphate (15-methyl-hexadecanoyl, iso-C17) + CoA in the cytosol. isoheptadecanoyl-glycerol-3-phosphate O-acyltransferase (EC 2.3.1.15), no gene assigned.
- 1-isoheptadecanoyl-sn-glycerol 3-phosphate (15-methyl-hexadecanoyl, iso-C17) + fa11coa, Iso-C17:0 CoA Isoheptadecanoyl-CoA -> CoA + 1,2-diisoheptadecanoyl-sn-glycerol 3-phosphate (15-methyl-hexadecanoyl, iso-C17) in the cytosol. isoheptadecanoyl-1-acylglycerol-3-phosphate O-acyltransferase (EC 2.3.1.51), encoded by WP_014166978.1 or HMPREF9597_RS03565 or WP_002517791.1 or HMPREF9597_RS02585 or HMPREF9597_RS10700 or WP_002515236.1 or WP_002516470.1.
- CTP + H+ + 1,2-diisoheptadecanoyl-sn-glycerol 3-phosphate (15-methyl-hexadecanoyl, iso-C17) -> CDP-1,2-diisoheptadecanoylglycerol (15-methyl-hexadecanoyl, iso-C17) + Diphosphate in the cytosol. isoheptadecanoyl-phosphatidate cytidylyltransferase (EC 2.7.7.41), encoded by WP_002516978.1 or HMPREF9597_RS01790.
- CDP-1,2-diisoheptadecanoylglycerol (15-methyl-hexadecanoyl, iso-C17) + Glycerol 3-phosphate -> CMP + H+ + Phosphatidylglycerophosphate (15-methyl-hexadecanoyl, iso-C17) in the cytosol. isoheptadecanoyl-CDPdiacylglycerolsn-glycerol-3-phosphate 3-phosphatidyltransferase (EC 2.7.8.5), encoded by HMPREF9597_RS05195 or WP_002513638.1 or WP_002518986.1 or HMPREF9597_RS04830 or HMPREF9597_RS05200 or WP_002546293.1.
- H2O + Phosphatidylglycerophosphate (15-methyl-hexadecanoyl, iso-C17) -> Phosphatidylglycerol (15-methyl-hexadecanoyl, iso-C17) + phosphate in the cytosol. isoheptadecanoyl-Phosphatidylglycerophosphate phosphohydrolase (EC 3.1.3.27), no gene assigned.
- CDP-1,2-diisoheptadecanoylglycerol (15-methyl-hexadecanoyl, iso-C17) + L-serine -> CMP + H+ + Phosphatidylserine (15-methyl-hexadecanoyl, iso-C17) in the cytosol. isoheptadecanoyl-CDPdiacylglycerol-serine O-phosphatidyltransferase (EC 2.7.8.8), no gene assigned.
- H+ + Phosphatidylserine (15-methyl-hexadecanoyl, iso-C17) -> CO2 + Phosphatidylethanolamine (15-methyl-hexadecanoyl, iso-C17) in the cytosol. isoheptadecanoyl-phosphatidylserine decarboxylase (EC 4.1.1.65), no gene assigned.
- H2O + 1,2-diisoheptadecanoyl-sn-glycerol 3-phosphate (15-methyl-hexadecanoyl, iso-C17) -> 1,2-Diisoheptadecanoyl-sn-glycerol + phosphate in the cytosol. isoheptadecanoyl-phosphatidic acid phosphatase (EC 3.1.3.4), no gene assigned.
- 1,2-Diisoheptadecanoyl-sn-glycerol + ATP -> ADP + H+ + 1,2-diisoheptadecanoyl-sn-glycerol 3-phosphate (15-methyl-hexadecanoyl, iso-C17) in the cytosol. isoheptadecanoyl-Diacylglycerol kinase (EC 2.7.1.107), encoded by WP_002547662.1 or WP_002522165.1.
- CTP + Glycerol 3-phosphate + H+ -> CDPglycerol + Diphosphate in the cytosol. glycerol-3-phosphate cytidylyltransferase (EC 2.7.7.39), no gene assigned.
- Glycerol 3-phosphate + NAD+ <-> Dihydroxyacetone phosphate + H+ + NADH in the cytosol. Glycerol-3-Phosphate Dehydrogenase (NAD) (EC 1.1.1.94), no gene assigned.
- Dihydroxyacetone phosphate + H2O -> glycerone + phosphate in the cytosol. Alkaline Phosphatase (EC 3.1.3.1), encoded by WP_002524882.1 or WP_002515785.1 or WP_002515940.1 or WP_002515873.1.
- ATP + glycerone -> ADP + Dihydroxyacetone phosphate + H+ in the cytosol. dihydroxyacetone kinase (EC 2.7.1.29), encoded by HMPREF9597_RS03085.
- Glycerol 3-phosphate + Ubiquinone-8 -> Dihydroxyacetone phosphate + Ubiquinol-8 in the cytosol. glycerol-3-phosphate dehydrogenase (ubiquinone-8) (EC 1.1.99.5), encoded by WP_002543214.1.
- Glycerol 3-phosphate + Menaquinone 8 -> Dihydroxyacetone phosphate + Menaquinol 8 in the cytosol. glycerol-3-phosphate dehydrogenase (menaquinone-8) (EC 1.1.99.5), encoded by HMPREF9597_RS10640 and (WP_002516442.1 or HMPREF9597_RS10645).
- 2-Demethylmenaquinone 8 + Glycerol 3-phosphate -> 2-Demethylmenaquinol 8 + Dihydroxyacetone phosphate in the cytosol. glycerol-3-phosphate dehydrogenase (demethylmenaquinone-8) (EC 1.1.99.5), encoded by (WP_002516442.1 or HMPREF9597_RS10645) and HMPREF9597_RS10640.
- FAD + Glycerol 3-phosphate -> Dihydroxyacetone phosphate + FADH2 in the cytosol. glycerol 3 phosphate dehydrogenase FAD irreversible, encoded by (HMPREF9597_RS10645 or WP_002516442.1) or HMPREF9597_RS10640 or WP_002543214.1.
- CDP-1,2-didodecanoylglycerol + Glycerol 3-phosphate -> CMP + H+ + Phosphatidylglycerophosphate (didodecanoyl, n-C12:0) in the cytosol. Phosphatidylglycerol synthase (n-C12:0) (EC 2.7.8.5), encoded by WP_002513638.1 or HMPREF9597_RS05195 or WP_002518986.1 or HMPREF9597_RS04830 or WP_002546293.1 or HMPREF9597_RS05200.
- CDP-1,2-ditetradec-7-enoylglycerol + Glycerol 3-phosphate -> CMP + H+ + Phosphatidylglycerophosphate (ditetradec-7-enoyl, n-C14:1) in the cytosol. Phosphatidylglycerol synthase (n-C14:1) (EC 2.7.8.5), encoded by WP_002518986.1 or WP_002513638.1 or HMPREF9597_RS05195 or HMPREF9597_RS05200 or WP_002546293.1 or HMPREF9597_RS04830.
- CDP-1,2-dihexadecanoylglycerol + Glycerol 3-phosphate -> CMP + H+ + Phosphatidylglycerophosphate (dihexadecanoyl, n-C16:0) in the cytosol. Phosphatidylglycerol synthase (n-C16:0) (EC 2.7.8.5), encoded by WP_002518986.1 or WP_002513638.1 or HMPREF9597_RS05195 or WP_002546293.1 or HMPREF9597_RS05200 or HMPREF9597_RS04830.
- CDP-1,2-dihexadec-9-enoylglycerol + Glycerol 3-phosphate -> CMP + H+ + Phosphatidylglycerophosphate (dihexadec-9-enoyl, n-C16:1) in the cytosol. Phosphatidylglycerol synthase (n-C16:1) (EC 2.7.8.5), encoded by HMPREF9597_RS04830 or WP_002546293.1 or HMPREF9597_RS05200 or WP_002513638.1 or WP_002518986.1 or HMPREF9597_RS05195.
- CDP-1,2-dioctadec-11-enoylglycerol + Glycerol 3-phosphate -> CMP + H+ + Phosphatidylglycerophosphate (dioctadec-11-enoyl, n-C18:1) in the cytosol. Phosphatidylglycerol synthase (n-C18:1) (EC 2.7.8.5), encoded by HMPREF9597_RS05195 or WP_002513638.1 or WP_002518986.1 or HMPREF9597_RS04830 or HMPREF9597_RS05200 or WP_002546293.1.
- CDP-1,2-dianteisopentadecanoylglycerol (12-methyl-tetradecanoyl, anteiso-C15) + Glycerol 3-phosphate -> CMP + H+ + Phosphatidylglycerophosphate (12-methyl-tetradecanoyl, anteiso-C15) in the cytosol. anteisopentadecanoyl-CDPdiacylglycerolsn-glycerol-3-phosphate 3-phosphatidyltransferase (EC 2.7.8.5), encoded by HMPREF9597_RS05200 or WP_002546293.1 or HMPREF9597_RS04830 or WP_002513638.1 or WP_002518986.1 or HMPREF9597_RS05195.
- CDP-1,2-diisotetradecanoylglycerol (12-methyl-tridecanoyl, iso-C14) + Glycerol 3-phosphate -> CMP + H+ + Phosphatidylglycerophosphate (12-methyltridecanoyl, iso-C14) in the cytosol. isotetradecanoyl-CDPdiacylglycerolsn-glycerol-3-phosphate 3-phosphatidyltransferase (EC 2.7.8.5), encoded by HMPREF9597_RS04830 or HMPREF9597_RS05200 or WP_002546293.1 or WP_002513638.1 or WP_002518986.1 or HMPREF9597_RS05195.
- CDP-1,2-diisopentadecanoylglycerol (13-methyl-tetradecanoyl, iso-C15) + Glycerol 3-phosphate -> CMP + H+ + Phosphatidylglycerophosphate (13-methyltetradecanoyl, iso-C15) in the cytosol. isopentadecanoyl-CDPdiacylglycerolsn-glycerol-3-phosphate 3-phosphatidyltransferase (EC 2.7.8.5), encoded by WP_002513638.1 or HMPREF9597_RS05195 or WP_002518986.1 or HMPREF9597_RS04830 or WP_002546293.1 or HMPREF9597_RS05200.
- CDP-1,2-diisohexadecanoylglycerol (14-methyl-pentadecanoyl, iso-C16) + Glycerol 3-phosphate -> CMP + H+ + Phosphatidylglycerophosphate (14-methylpentadecanoyl, iso-C16) in the cytosol. isohexadecanoyl-CDPdiacylglycerolsn-glycerol-3-phosphate 3-phosphatidyltransferase (EC 2.7.8.5), encoded by WP_002513638.1 or WP_002518986.1 or HMPREF9597_RS05195 or HMPREF9597_RS04830 or HMPREF9597_RS05200 or WP_002546293.1.
- CDP-1,2-dioctadecanoylglycerol + L-serine -> CMP + H+ + phosphatidylserine (dioctadecanoyl, n-C18:0) in the cytosol. Phosphatidylserine syntase (n-C18:0) (EC 2.7.8.8), no gene assigned.
- H+ + phosphatidylserine (dioctadecanoyl, n-C18:0) -> CO2 + phosphatidylethanolamine (dioctadecanoyl, n-C18:0) in the cytosol. Phosphatidylserine decarboxylase (n-C18:0) (EC 4.1.1.65), no gene assigned.
- 1-hexadecanoyl-sn-glycerol 3-phosphate + Palmitoyl-CoA (n-C16:0CoA) -> CoA + 1,2-dihexadecanoyl-sn-glycerol 3-phosphate in the cytosol. palmitoyl-1-acylglycerol-3-phosphate O-acyltransferase (EC 2.3.1.51), encoded by HMPREF9597_RS03565 or WP_014166978.1 or HMPREF9597_RS02585 or WP_002517791.1 or HMPREF9597_RS10700 or WP_002516470.1 or WP_002515236.1.
- CTP + H+ + 1,2-dihexadecanoyl-sn-glycerol 3-phosphate -> CDP-1,2-dihexadecanoylglycerol + Diphosphate in the cytosol. CDP-diacylglycerol synthetase (n-C16:0) (EC 2.7.7.41), encoded by WP_002516978.1 or HMPREF9597_RS01790.
- 1-isotetradecanoyl-sn-glycerol 3-phosphate (12-methyl-tridecanoyl, iso-C14) + fa1coa,Iso-C14:0 CoA Isotetradecanoyl-CoA -> CoA + H+ + 1,2-diisotetradecanoyl-sn-glycerol 3-phosphate (12-methyl-tridecanoyl, iso-C14) in the cytosol. isotetradecanoyl-1-acylglycerol-3-phosphate O-acyltransferase (EC 2.3.1.51), encoded by HMPREF9597_RS10700 or WP_002516470.1 or WP_002515236.1 or HMPREF9597_RS03565 or WP_014166978.1 or HMPREF9597_RS02585 or WP_002517791.1.
- CTP + H+ + 1,2-diisotetradecanoyl-sn-glycerol 3-phosphate (12-methyl-tridecanoyl, iso-C14) -> CDP-1,2-diisotetradecanoylglycerol (12-methyl-tridecanoyl, iso-C14) + Diphosphate in the cytosol. isotetradecanoyl-phosphatidate cytidylyltransferase (EC 2.7.7.41), encoded by WP_002516978.1 or HMPREF9597_RS01790.
- 1-isopentadecanoyl-sn-glycerol 3-phosphate (13-methyl-tetradecanoyl, iso-C15) + fa3coa,Iso-C15:0 CoA Isopentadecanoyl-CoA -> CoA + H+ + 1,2-diisopentadecanoyl-sn-glycerol 3-phosphate (13-methyl-tetradecanoyl, iso-C15) in the cytosol. isopentadecanoyl-1-acylglycerol-3-phosphate O-acyltransferase (EC 2.3.1.51), encoded by WP_002516470.1 or WP_002515236.1 or HMPREF9597_RS10700 or HMPREF9597_RS02585 or WP_002517791.1 or HMPREF9597_RS03565 or WP_014166978.1.
- CTP + H+ + 1,2-diisopentadecanoyl-sn-glycerol 3-phosphate (13-methyl-tetradecanoyl, iso-C15) -> CDP-1,2-diisopentadecanoylglycerol (13-methyl-tetradecanoyl, iso-C15) + Diphosphate in the cytosol. isopentadecanoyl-phosphatidate cytidylyltransferase (EC 2.7.7.41), encoded by HMPREF9597_RS01790 or WP_002516978.1.
- 1-isohexadecanoyl-sn-glycerol 3-phosphate (14-methyl-pentadecanoyl, iso-C16) + fa6coa,Iso-C16:0 CoA Isohexadecanoyl-CoA -> CoA + H+ + 1,2-diisohexadecanoyl-sn-glycerol 3-phosphate (14-methyl-pentadecanoyl, iso-C16) in the cytosol. isohexadecanoyl-1-acylglycerol-3-phosphate O-acyltransferase (EC 2.3.1.51), encoded by WP_002516470.1 or WP_002515236.1 or HMPREF9597_RS10700 or HMPREF9597_RS02585 or WP_002517791.1 or HMPREF9597_RS03565 or WP_014166978.1.
- CTP + H+ + 1,2-diisohexadecanoyl-sn-glycerol 3-phosphate (14-methyl-pentadecanoyl, iso-C16) -> CDP-1,2-diisohexadecanoylglycerol (14-methyl-pentadecanoyl, iso-C16) + Diphosphate in the cytosol. isohexadecanoyl-phosphatidate cytidylyltransferase (EC 2.7.7.41), encoded by WP_002516978.1 or HMPREF9597_RS01790.
- 1-anteisopentadecanoyl-sn-glycerol 3-phosphate (12-methyl-tetradecanoyl, anteiso-C15) + fa4coa,Anteiso-C15:0 CoA Anteisopentadecanoyl-CoA -> CoA + H+ + 1,2-dianteisopentadecanoyl-sn-glycerol 3-phosphate (12-methyl-tetradecanoyl, anteiso-C15) in the cytosol. anteisopentadecanoyl-1-acylglycerol-3-phosphate O-acyltransferase (EC 2.3.1.51), encoded by HMPREF9597_RS03565 or WP_014166978.1 or HMPREF9597_RS02585 or WP_002517791.1 or HMPREF9597_RS10700 or WP_002516470.1 or WP_002515236.1.
- CTP + H+ + 1,2-dianteisopentadecanoyl-sn-glycerol 3-phosphate (12-methyl-tetradecanoyl, anteiso-C15) -> CDP-1,2-dianteisopentadecanoylglycerol (12-methyl-tetradecanoyl, anteiso-C15) + Diphosphate in the cytosol. anteisopentadecanoyl-phosphatidate cytidylyltransferase (EC 2.7.7.41), encoded by WP_002516978.1 or HMPREF9597_RS01790.
- CTP + H+ + 1,2-didodecanoyl-sn-glycerol 3-phosphate -> CDP-1,2-didodecanoylglycerol + Diphosphate in the cytosol. CDP-diacylglycerol synthetase (n-C12:0) (EC 2.7.7.41), encoded by HMPREF9597_RS01790 or WP_002516978.1.
- 1-tetradecanoyl-sn-glycerol 3-phosphate + Myristoyl-ACP (n-C14:0ACP) -> acyl carrier protein + 1,2-ditetradecanoyl-sn-glycerol 3-phosphate in the cytosol. 1-tetradecanoyl-sn-glycerol 3-phosphate O-acyltransferase (n-C14:0) (EC 2.3.1.51), encoded by WP_002516470.1 or WP_002515236.1 or HMPREF9597_RS10700 or HMPREF9597_RS02585 or WP_002517791.1 or HMPREF9597_RS03565 or WP_014166978.1.
- 1-tetradec-7-enoyl-sn-glycerol 3-phosphate + cis-tetradec-7-enoyl-[acyl-carrier protein] (n-C14:1) -> acyl carrier protein + 1,2-ditetradec-7-enoyl-sn-glycerol 3-phosphate in the cytosol. 1-tetradec-7-enoyl-sn-glycerol 3-phosphate O-acyltransferase (n-C14:1) (EC 2.3.1.51), encoded by HMPREF9597_RS03565 or WP_014166978.1 or HMPREF9597_RS02585 or WP_002517791.1 or HMPREF9597_RS10700 or WP_002516470.1 or WP_002515236.1.

Subsystem: Glycerophospholipid metabolism